Cell wall biosynthesis in Enterococcus faecium E3548
Subsystem of AGORA2 Enterococcus faecium E3548, a genome-scale metabolic model of Enterococcus faecium E3548, version 2.01. It holds 63 reactions and 26 genes.

1. CDP-glycerol polyglycerophosphate glycerophosphotransferase (CDPGLYCGPT)
   N-Acetyl-beta-D-mannosaminyl-1,4-N-acetyl-D- glucosaminyldiphosphoundecaprenol + 45 CDPglycerol <=> 45 CMP + 45 proton + Prenol-45n teichoic acid  (cytosol)

2. D-alanine-polyphosphoribitol ligase (ALAPGPL)
   45 D-alanine + 45 ATP + Prenol-45n teichoic acid => 45 AMP + 45 Water + 45 Diphosphate + Prenol-45n teichoic acid-alanine substituted  (cytosol)
   Genes: OKS_RS17295 and OKS_RS17300 and OKS_RS17305 and (OKS_RS17290 or OKS_RS17285)

3. Teichoic acid D-alanine substituted export (TECAAE)
   Peptidoglycan polymer (n-1 subunits) + Prenol-45n teichoic acid-alanine substituted <=> glycerol teichoic acid (n=45), linked, D-ala substituted + Undecaprenyl phosphate  (cytosol)
   Genes: OKS_RS17720 and OKS_RS17725

4. UDP-N-acetylglucosamine:undecaprenylphosphate N-acetylglucosamine -1-phosphate transferase (ACGAMT), EC 2.7.8.33
   UDP-N-acetyl-alpha-D-glucosamine(2-) + Undecaprenyl phosphate => UMP + Undecaprenyl diphospho N-acetyl-glucosamine  (cytosol)
   Genes: OKS_RS17670

5. Minor teichoic acid synthesis (n=30) (TECA4S)
   Water + 30 UDP-N-acetyl-D-galactosamine(2-) + 30 UDPglucose <=> minor teichoic acid (acetylgalactosamine glucose phosphate, n=30) + 30 UDP + 30 UMP  (cytosol)

6. phospho-N-acetylmuramoyl-pentapeptide-transferase (gamma-glutamate) (PAPPT2), EC 2.7.8.13
   UDP-N-acetylmuramoyl-L-alanyl-gamma-D-glutamyl-L-lysyl-D-alanyl-D-alanine + Undecaprenyl phosphate => Undecaprenyl-diphospho-N-acetylmuramoyl-L-alanyl-gamma-D-glutamyl-L-lysyl-D-alanyl-D-alanine + UMP  (cytosol)
   Genes: OKS_RS17500

7. UDP-N-acetylglucosamine-N-acetylmuramyl-(pentapeptide)pyrophosphoryl-undecaprenol N-acetylglucosamine transferase (UAGPT2), EC 2.4.1.227
   Undecaprenyl-diphospho-N-acetylmuramoyl-L-alanyl-gamma-D-glutamyl-L-lysyl-D-alanyl-D-alanine + UDP-N-acetyl-alpha-D-glucosamine(2-) => proton + Undecaprenyl-diphospho-N-acetylmuramoyl-(N-acetylglucosamine)-L-alanyl-gamma-D-glutamyl-L-lysyl-D-alanyl-D-alanine + UDP  (cytosol)
   Genes: OKS_RS17510

8. glutamine synthetase (uaaGgla) (GLNSP2), EC 6.3.1.2
   ATP + Ammonium + Undecaprenyl-diphospho-N-acetylmuramoyl-(N-acetylglucosamine)-L-alanyl-gamma-D-glutamyl-L-lysyl-D-alanyl-D-alanine => ADP + proton + hydrogenphosphate + Undecaprenyl-diphospho-N-acetylmuramoyl-(N-acetylglucosamine)-L-alanyl-D-isoglutaminyl-L-lysyl-D-alanyl-D-alanine  (cytosol)
   Genes: OKS_RS17090

9. phospho-N-acetylmuramoyl-pentapeptide-transferase (meso-2,6-diaminopimelate) (PAPPT3), EC 2.7.8.13
   Undecaprenyl phosphate + UDP-N-acetylmuramoyl-L-alanyl-D-glutamyl-meso-2,6-diaminopimeloyl-D-alanyl-D-alanine => Undecaprenyl-diphospho-N-acetylmuramoyl-L-alanyl-D-glutamyl-meso-2,6-diaminopimeloyl-D-alanyl-D-alanine + UMP  (cytosol)
   Genes: OKS_RS17500

10. UDP-N-acetylglucosamine-N-acetylmuramyl-(pentapeptide)pyrophosphoryl-undecaprenol N-acetylglucosamine transferase (UAGPT3), EC 2.4.1.227
   UDP-N-acetyl-alpha-D-glucosamine(2-) + Undecaprenyl-diphospho-N-acetylmuramoyl-L-alanyl-D-glutamyl-meso-2,6-diaminopimeloyl-D-alanyl-D-alanine => proton + Undecaprenyl-diphospho-N-acetylmuramoyl-(N-acetylglucosamine)-L-ala-D-glu-meso-2,6-diaminopimeloyl-D-ala-D-ala + UDP  (cytosol)
   Genes: OKS_RS17510

11. glutamine synthetase (uaagmda) (GLNSP3), EC 6.3.1.2
   ATP + Ammonium + Undecaprenyl-diphospho-N-acetylmuramoyl-(N-acetylglucosamine)-L-ala-D-glu-meso-2,6-diaminopimeloyl-D-ala-D-ala => ADP + proton + hydrogenphosphate + Undecaprenyl-diphospho-N-acetylmuramoyl-(N-acetylglucosamine)-L-alanyl-D-glutaminyl-meso-2,6-diaminopimeloyl-D-alanyl-D-alanine  (cytosol)
   Genes: OKS_RS17090

12. Peptidoglycan subunit synthesis (PEPGLY)
   Peptidoglycan polymer (n-1 subunits) + proton + Undecaprenyl-diphospho-N-acetylmuramoyl-(N-acetylglucosamine)-L-ala-D-glu-meso-2,6-diaminopimeloyl-D-ala-D-ala => Peptidoglycan polymer (n subunits) + Carbon dioxide + Undecaprenyl diphosphate  (cytosol)
   Genes: OKS_RS10235 or OKS_RS18340 or OKS_RS07265

13. undecaprenyl-diphosphatase (UDCPDP), EC 3.6.1.27
   Water + Undecaprenyl diphosphate => proton + hydrogenphosphate + Undecaprenyl phosphate  (cytosol)
   Genes: OKS_RS06925

14. Teichoic acid glucose substituted export (TECAGE)
   Peptidoglycan polymer (n-1 subunits) + Prenol-45n teichoic acid-glucose substituted <=> glycerol teichoic acid (n=45), linked, glucose substituted + Undecaprenyl phosphate  (cytosol)
   Genes: OKS_RS17725 and OKS_RS17720

15. Teichoic acid unsubstituted export (TECAUE)
   Peptidoglycan polymer (n-1 subunits) + Prenol-45n teichoic acid <=> glycerol teichoic acid (n=45), linked, unsubstituted + Undecaprenyl phosphate  (cytosol)
   Genes: OKS_RS17725 and OKS_RS17720

16. Polyglycerol-phosphate alpha-glucosyltransferase (PGPGT)
   Prenol-45n teichoic acid + 45 UDPglucose <=> 45 proton + Prenol-45n teichoic acid-glucose substituted + 45 UDP  (cytosol)
   Genes: OKS_RS17895

17. glucosamine-1-phosphate N-acetyltransferase (G1PACT), EC 2.3.1.157
   Acetyl-CoA + D-Glucosamine 1-phosphate => N-Acetyl-D-glucosamine 1-phosphate + Coenzyme A + proton  (cytosol)
   Genes: 1138926.3.1977_5_4.peg

18. glutamine synthetase (uaaAgld) (GLNSP1), EC 6.3.1.2
   ATP + Ammonium + Undecaprenyl-diphospho-N-acetylmuramoyl-(N-acetylglucosamine)-L-alanyl-D-glutamyl-L-lysyl-D-alanyl-D-alanine => ADP + proton + hydrogenphosphate + Undecaprenyl-diphospho-N-acetylmuramoyl-(N-acetylglucosamine)-L-alanyl-D-glutaminyl-L-lysyl-D-alanyl-D-alanine  (cytosol)
   Genes: OKS_RS17090

19. Hexadecanoyl(palmitoyl)-glycerol-3-phosphate O-acyltransferase (HDG3PACT)
   Glycerol 3-phosphate + fa6coa,Iso-C16:0 CoA Isohexadecanoyl-CoA <=> 1-hexadecanoyl-sn-glycerol 3-phosphate + Coenzyme A  (cytosol)
   Genes: OKS_RS06430 and OKS_RS13940

20. isoheptadecanoyl-UDP-glucosyltransferase (monoglucosyl) (IHDUDPMG)
   1,2-Diisoheptadecanoyl-sn-glycerol + UDPglucose <=> proton + Monoglucosyl-1,2 diisoheptadecanoylglycerol + UDP  (cytosol)

21. isoheptadecanoyl-UDP-glucosyltransferase (diglucosyl) (IHDUDPG)
   Monoglucosyl-1,2 diisoheptadecanoylglycerol + UDPglucose <=> Diglucosyl-1,2 diisoheptadecanoylglycerol + proton + UDP  (cytosol)

22. isoheptadecanoyl-lipoteichoic acid synthesis (n=24), linked, unsubstituted (TECA1SI17), EC 2.7.8.12
   24 CDPglycerol + Diglucosyl-1,2 diisoheptadecanoylglycerol <=> 24 CMP + 24 proton + Isoheptadecanoyllipoteichoic acid (n=24), linked, unsubstituted  (cytosol)

23. Isoheptadecanoyl-lipoteichoic acid synthesis n=24 linked glucose substituted (TECA2SI17)
   Isoheptadecanoyllipoteichoic acid (n=24), linked, unsubstituted + 24 UDPglucose <=> 24 proton + Isoheptadecanoyllipoteichoic acid (n=24), linked, glucose substituted + 24 UDP  (cytosol)
   Genes: OKS_RS17895

24. Isoheptadecanoyl-lipoteichoic acid synthesis n=24 unlinked D-alanine substituted (TECA3SI17)
   24 D-alanine + 24 ATP + Isoheptadecanoyllipoteichoic acid (n=24), linked, unsubstituted => 24 AMP + 24 Water + Isoheptadecanoyllipoteichoic acid (n=24), linked, D-alanine substituted + 24 Diphosphate  (cytosol)
   Genes: OKS_RS17305

25. isoheptadecanoyl-lipoteichoic acid synthesis (n=24), linked, N-acetylglucosamine substituted (TECA5SI17), EC 2.7.8.-
   Isoheptadecanoyllipoteichoic acid (n=24), linked, unsubstituted + 24 UDP-N-acetyl-alpha-D-glucosamine(2-) <=> 24 proton + Isoheptadecanoyllipoteichoic acid (n=24), linked, N-acetyl-D-glucosamine + 24 UDP  (cytosol)
   Genes: OKS_RS17670

26. phosphoglucosamine mutase (PGAMT), EC 5.4.2.10
   D-Glucosamine 1-phosphate <=> D-Glucosamine 6-phosphate  (cytosol)
   Genes: 1138926.3.1289_3.peg or 1138926.3.608_3.peg

27. Stearoyl-glycerol-3-phosphate O-acyltransferase (SGAT)
   Glycerol 3-phosphate + Stearoyl-CoA (n-C18:0CoA) => 1-octadecanoyl-sn-glycerol 3-phosphate + Coenzyme A  (cytosol)
   Genes: OKS_RS13940 and OKS_RS06430

28. Stearoyl-UDP-glucosyltransferase monoglucosyl (SUDPMGT)
   1,2-Diacyl-sn-glycerol (dioctadecanoyl, n-C18:0) + UDPglucose => proton + Monoglucosyl-1,2 distearoylglycerol + UDP  (cytosol)

29. Stearoyl-UDP-glucosyltransferase diglucosyl (SUDPDGT)
   Monoglucosyl-1,2 distearoylglycerol + UDPglucose => Diglucosyl-1,2 distearoylglycerol + proton + UDP  (cytosol)

30. stearoyl-lipoteichoic acid synthesis (n=24), linked, unsubstituted (TECA1S180), EC 2.7.8.12
   24 CDPglycerol + Diglucosyl-1,2 distearoylglycerol <=> 24 CMP + 24 proton + Stearoyllipoteichoic acid (n=24), linked, unsubstituted  (cytosol)

31. Stearoyl-lipoteichoic acsd synthesis n=24 linked glucose substituted (TECA2S180)
   Stearoyllipoteichoic acid (n=24), linked, unsubstituted + 24 UDPglucose <=> 24 proton + Stearoyllipoteichoic acid (n=24), linked, glucose substituted + 24 UDP  (cytosol)
   Genes: OKS_RS17895

32. Stearoyl-lipoteichoic acid synthesis n=24 unlinked D-alanine substituted (TECA3S180)
   24 D-alanine + 24 ATP + Stearoyllipoteichoic acid (n=24), linked, unsubstituted => 24 AMP + 24 Water + 24 Diphosphate + Stearoyllipoteichoic acid (n=24), linked, D-alanine substituted  (cytosol)
   Genes: OKS_RS17305

33. stearoyl-lipoteichoic acid synthesis (n=24), linked, N-acetylglucosamine substituted (TECA5S180), EC 2.7.8.-
   Stearoyllipoteichoic acid (n=24), linked, unsubstituted + 24 UDP-N-acetyl-alpha-D-glucosamine(2-) <=> 24 proton + Stearoyllipoteichoic acid (n=24), linked, N-acetyl-D-glucosamine + 24 UDP  (cytosol)
   Genes: OKS_RS17670

34. Tetradecanoyl-CoA(myristoyl)-glycerol-3-phosphate O-acyltransferase (TDG3PACT)
   Glycerol 3-phosphate + Tetradecanoyl-CoA (n-C14:0CoA) <=> 1-tetradecanoyl-sn-glycerol 3-phosphate + Coenzyme A  (cytosol)
   Genes: OKS_RS06430 and OKS_RS13940

35. DTDP-4-Dehydrorhamnose 3, 5-Epimerase (TDPDRE), EC 5.1.3.13
   dTDP-4-dehydro-6-deoxy-alpha-D-glucose(2-) => dTDP-4-dehydro-6-deoxy-L-mannose(2-)  (cytosol)
   Genes: OKS_RS17695

36. anteisoheptadecanoyl-lipoteichoic acid synthesis (n=24), linked, unsubstituted (TECA1SAI17), EC 2.7.8.12
   24 CDPglycerol + Diglucosyl-1,2 dianteisoheptadecanoylglycerol <=> Anteisoheptadecanoyllipoteichoic acid (n=24), linked, unsubstituted + 24 CMP + 24 proton  (cytosol)

37. Anteisoheptadecanoyl-lipoteichoic acid synthesis n=24 linked glucose substituted (TECA2SAI17)
   Anteisoheptadecanoyllipoteichoic acid (n=24), linked, unsubstituted + 24 UDPglucose <=> Anteisoheptadecanoyllipoteichoic acid (n=24), linked, glucose substituted + 24 proton + 24 UDP  (cytosol)
   Genes: OKS_RS17895

38. Anteisoheptadecanoyl-lipoteichoic acid synthesis n=24 unlinked D-alanine substituted (TECA3SAI17)
   Anteisoheptadecanoyllipoteichoic acid (n=24), linked, unsubstituted + 24 D-alanine + 24 ATP => Anteisoheptadecanoyllipoteichoic acid (n=24), linked, D-alanine substituted + 24 AMP + 24 Water + 24 Diphosphate  (cytosol)
   Genes: OKS_RS17305

39. anteisoheptadecanoyl-lipoteichoic acid synthesis (n=24), linked, N-acetylglucosamine substituted (TECA5SAI17), EC 2.7.8.-
   Anteisoheptadecanoyllipoteichoic acid (n=24), linked, unsubstituted + 24 UDP-N-acetyl-alpha-D-glucosamine(2-) <=> Anteisoheptadecanoyllipoteichoic acid (n=24), linked, N-acetyl-D-glucosamine + 24 proton + 24 UDP  (cytosol)
   Genes: OKS_RS17670

40. Myristoyl-lipoteichoic acid synthesis n=24 linked glucose substituted (TECA2S140)
   Myristoyllipoteichoic acid (n=24), linked, unsubstituted + 24 UDPglucose <=> 24 proton + Myristoyllipoteichoic acid (n=24), linked, glucose substituted + 24 UDP  (cytosol)
   Genes: OKS_RS17895

41. Palmitoyl-lipoteichoic acid synthesis n=24 linked glucose substituted (TECA2S160)
   Palmitoyllipoteichoic acid (n=24), linked, unsubstituted + 24 UDPglucose <=> 24 proton + Palmitoyllipoteichoic acid (n=24), linked, glucose substituted + 24 UDP  (cytosol)
   Genes: OKS_RS17895

42. Anteisopentadecanoyl-lipoteichoic acid synthesis n=24 linked glucose substituted (TECA2SAI15)
   Anteisopentadecanoyllipoteichoic acid (n=24), linked, unsubstituted + 24 UDPglucose <=> Anteisopentadecanoyllipoteichoic acid (n=24), linked, glucose substituted + 24 proton + 24 UDP  (cytosol)
   Genes: OKS_RS17895

43. Isotetradecanoyl-lipoteichoic acid synthesis n=24 linked glucose substituted (TECA2SI14)
   Isotetradecanoyllipoteichoic acid (n=24), linked, unsubstituted + 24 UDPglucose <=> 24 proton + Isotetradecanoyllipoteichoic acid (n=24), linked, glucose substituted + 24 UDP  (cytosol)
   Genes: OKS_RS17895

44. Isopentadecanoyl-lipoteichoic acid synthesis n=24 linked glucose substituted (TECA2SI15)
   Isopentadecanoyllipoteichoic acid (n=24), linked, unsubstituted + 24 UDPglucose <=> 24 proton + Isopentadecanoyllipoteichoic acid (n=24), linked, glucose substituted + 24 UDP  (cytosol)
   Genes: OKS_RS17895

45. Isohexadecanoyl-lipoteichoic acid synthesis n=24 linked glucose substituted (TECA2SI16)
   Isohexadecanoyllipoteichoic acid (n=24), linked, unsubstituted + 24 UDPglucose <=> 24 proton + Isohexadecanoyllipoteichoic acid (n=24), linked, glucose substituted + 24 UDP  (cytosol)
   Genes: OKS_RS17895

46. Myristoyl-lipoteichoic acid synthesis n=24 unlinked D-alanine substituted (TECA3S140)
   24 D-alanine + 24 ATP + Myristoyllipoteichoic acid (n=24), linked, unsubstituted => 24 AMP + 24 Water + Myristoyllipoteichoic acid (n=24), linked, D-alanine substituted + 24 Diphosphate  (cytosol)
   Genes: OKS_RS17305

47. Palmitoyl-lipoteichoic acid synthesis n=24 unlinked D-alanine substituted (TECA3S160)
   24 D-alanine + 24 ATP + Palmitoyllipoteichoic acid (n=24), linked, unsubstituted => 24 AMP + 24 Water + Palmitoyllipoteichoic acid (n=24), linked, D-alanine substituted + 24 Diphosphate  (cytosol)
   Genes: OKS_RS17305

48. Anteisopentadecanoyl-lipoteichoic acid synthesis n=24 unlinked D-alanine substituted (TECA3SAI15)
   Anteisopentadecanoyllipoteichoic acid (n=24), linked, unsubstituted + 24 D-alanine + 24 ATP => Anteisopentadecanoyllipoteichoic acid (n=24), linked, D-alanine substituted + 24 AMP + 24 Water + 24 Diphosphate  (cytosol)
   Genes: OKS_RS17305

49. Isotetradecanoyl-lipoteichoic acid synthesis n=24 unlinked D-alanine substituted (TECA3SI14)
   24 D-alanine + 24 ATP + Isotetradecanoyllipoteichoic acid (n=24), linked, unsubstituted => 24 AMP + 24 Water + Isotetradecanoyllipoteichoic acid (n=24), linked, D-alanine substituted + 24 Diphosphate  (cytosol)
   Genes: OKS_RS17305

50. Isopentadecanoyl-lipoteichoic acid synthesis n=24 unlinked D-alanine substituted (TECA3SI15)
   24 D-alanine + 24 ATP + Isopentadecanoyllipoteichoic acid (n=24), linked, unsubstituted => 24 AMP + 24 Water + Isopentadecanoyllipoteichoic acid (n=24), linked, D-alanine substituted + 24 Diphosphate  (cytosol)
   Genes: OKS_RS17305

51. Isohexadecanoyl-lipoteichoic acid synthesis n=24 unlinked D-alanine substituted (TECA3SI16)
   24 D-alanine + 24 ATP + Isohexadecanoyllipoteichoic acid (n=24), linked, unsubstituted => 24 AMP + 24 Water + Isohexadecanoyllipoteichoic acid (n=24), linked, D-alanine substituted + 24 Diphosphate  (cytosol)
   Genes: OKS_RS17305

52. myristoyl-lipoteichoic acid synthesis (n=24), linked, N-acetylglucosamine substituted (TECA5S140), EC 2.7.8.-
   Myristoyllipoteichoic acid (n=24), linked, unsubstituted + 24 UDP-N-acetyl-alpha-D-glucosamine(2-) <=> 24 proton + Myristoyllipoteichoic acid (n=24), linked, N-acetyl-D-glucosamine + 24 UDP  (cytosol)
   Genes: OKS_RS17670

53. palmitoyl-lipoteichoic acid synthesis (n=24), linked, N-acetylglucosamine substituted (TECA5S160), EC 2.7.8.-
   Palmitoyllipoteichoic acid (n=24), linked, unsubstituted + 24 UDP-N-acetyl-alpha-D-glucosamine(2-) <=> 24 proton + Palmitoyllipoteichoic acid (n=24), linked, N-acetyl-D-glucosamine + 24 UDP  (cytosol)
   Genes: OKS_RS17670

54. anteisopentadecanoyl-lipoteichoic acid synthesis (n=24), linked, N-acetylglucosamine substituted (TECA5SAI15), EC 2.7.8.-
   Anteisopentadecanoyllipoteichoic acid (n=24), linked, unsubstituted + 24 UDP-N-acetyl-alpha-D-glucosamine(2-) <=> Anteisopentadecanoyllipoteichoic acid (n=24), linked, N-acetyl-D-glucosamine + 24 proton + 24 UDP  (cytosol)
   Genes: OKS_RS17670

55. isotetradecanoyl-lipoteichoic acid synthesis (n=24), linked, N-acetylglucosamine substituted (TECA5SI14), EC 2.7.8.-
   Isotetradecanoyllipoteichoic acid (n=24), linked, unsubstituted + 24 UDP-N-acetyl-alpha-D-glucosamine(2-) <=> 24 proton + Isotetradecanoyllipoteichoic acid (n=24), linked, N-acetyl-D-glucosamine + 24 UDP  (cytosol)
   Genes: OKS_RS17670

56. isopentadecanoyl-lipoteichoic acid synthesis (n=24), linked, N-acetylglucosamine substituted (TECA5SI15), EC 2.7.8.-
   Isopentadecanoyllipoteichoic acid (n=24), linked, unsubstituted + 24 UDP-N-acetyl-alpha-D-glucosamine(2-) <=> 24 proton + Isopentadecanoyllipoteichoic acid (n=24), linked, N-acetyl-D-glucosamine + 24 UDP  (cytosol)
   Genes: OKS_RS17670

57. isohexadecanoyl-lipoteichoic acid synthesis (n=24), linked, N-acetylglucosamine substituted (TECA5SI16), EC 2.7.8.-
   Isohexadecanoyllipoteichoic acid (n=24), linked, unsubstituted + 24 UDP-N-acetyl-alpha-D-glucosamine(2-) <=> 24 proton + Isohexadecanoyllipoteichoic acid (n=24), linked, N-acetyl-D-glucosamine + 24 UDP  (cytosol)
   Genes: OKS_RS17670

58. UDP-N-acetylenolpyruvoylglucosamine reductase (UAPGR), EC 1.1.1.158
   proton + Nicotinamide adenine dinucleotide phosphate - reduced + UDP-N-acetyl-3-O-(1-carboxyvinyl)-D-glucosamine => Nicotinamide adenine dinucleotide phosphate + UDP-N-acetylmuramate  (cytosol)
   Genes: OKS_RS11065

59. UDP-N-acetylmuramoyl-L-alanine synthetase (UAMAS), EC 6.3.2.8
   L-alanine + ATP + UDP-N-acetylmuramate => ADP + proton + hydrogenphosphate + UDP-N-acetylmuramoyl-L-alanine  (cytosol)
   Genes: OKS_RS08400

60. UDP-N-acetylmuramoyl-L-alanyl-D-glutamate synthetase (UAMAGS), EC 6.3.2.9
   ATP + D-Glutamate + UDP-N-acetylmuramoyl-L-alanine => ADP + proton + hydrogenphosphate + UDP-N-acetylmuramoyl-L-alanyl-D-glutamate  (cytosol)
   Genes: OKS_RS17505

61. UDP-N-acetylmuramoyl-L-alanyl-D-glutamyl-meso-2,6-diaminopimelate synthetase (UAAGDS), EC 6.3.2.13
   meso-2,6-Diaminoheptanedioate + ATP + UDP-N-acetylmuramoyl-L-alanyl-D-glutamate => ADP + proton + hydrogenphosphate + UDP-N-acetylmuramoyl-L-alanyl-D-gamma-glutamyl-meso-2,6-diaminopimelate  (cytosol)

62. UDP-N-acetylmuramoyl-L-alanyl-D-glutamyl-meso-2,6-diaminopimeloyl-D-alanyl-D-alanine synthetase (UGMDDS), EC 6.3.2.15
   D-Alanyl-D-alanine + ATP + UDP-N-acetylmuramoyl-L-alanyl-D-gamma-glutamyl-meso-2,6-diaminopimelate => ADP + proton + hydrogenphosphate + UDP-N-acetylmuramoyl-L-alanyl-D-glutamyl-meso-2,6-diaminopimeloyl-D-alanyl-D-alanine  (cytosol)

63. Undecaprenyl diphosphate synthase (UDCPDPS), EC 2.5.1.31
   Farnesyl diphosphate + 8 Isopentenyl diphosphate => 8 Diphosphate + Undecaprenyl diphosphate  (cytosol)
   Genes: OKS_RS09040